One subsystem of AGORA2 Streptococcus agalactiae GB00092, a genome-scale metabolic model of Streptococcus agalactiae GB00092, version 2.01: 70 reactions and 50 genes.

reaction | equation | compartment | EC | gene rule | PMID
2,3-Cyclic UMP 3-nucleotidohydrolase | 2,3-cyclic UMP(1-) + Water => 3-UMP(2-) + proton | cytosol | 3.1.4.16 | SAG0309_RS119370 or WP_000033934.1 | -
2,3-Cyclic CMP 3-nucleotidohydrolase | 2,3-Cyclic CMP + Water => 3-cmp + proton | cytosol | 3.1.4.16 | SAG0309_RS119370 or WP_000033934.1 | -
2,3-Cyclic AMP 3-nucleotidohydrolase | 2,3-Cyclic AMP + Water => 3-AMP(2-) + proton | cytosol | 3.1.4.16 | WP_000033934.1 or SAG0309_RS119370 | -
2,3-Cyclic GMP 3-nucleotidohydrolase | 2,3-Cyclic GMP + Water => 3-GMP + proton | cytosol | 3.1.4.16 | SAG0309_RS119370 or WP_000033934.1 | -
Adenylate Kinase | AMP + ATP <=> 2 ADP | cytosol | 2.7.4.3 | 1154900.3.2005_17.peg | -
Adentylate Kinase (GTP) | AMP + GTP <=> ADP + GDP | cytosol | 2.7.4.10, 2.7.4.4 | 1154900.3.2005_17.peg | -
Adenylate Cyclase | ATP => 3,5-cyclic AMP(1-) + Diphosphate | cytosol | 4.6.1.1 | (SAG0309_RS121905 or WP_000149079.1) or (WP_000149079.1 or SAG0309_RS121905) | -
ADPribose Diphosphatase | ADPribose + Water => AMP + 2 proton + alpha-D-Ribose 5-phosphate | cytosol | 3.6.1.13 | SAG0309_RS121135 or QOR44_RS07540 | -
3, 5-Bisphosphate Nucleotidase | Water + adenosine 3,5-bismonophosphate(4-) => AMP + hydrogenphosphate | cytosol | 3.1.3.7, 3.1.3.97 | - | -
ATPcytidine 5-Phosphotransferase | ATP + Cytidine => ADP + CMP + proton | cytosol | 2.7.1.213, 2.7.1.48 | SAG0309_RS117020 or udk | -
cytidine kinase (GTP) | Cytidine + GTP => CMP + GDP + proton | cytosol | 2.7.1.213, 2.7.1.48 | SAG0309_RS117020 or udk | -
Cytidylate Kinase (CMP) | ATP + CMP <=> ADP + CDP | cytosol | 2.7.4.14, 2.7.4.25 | SAG0309_RS117540 or cmk | -
adenylate kinase (CTP) | AMP + CTP <=> ADP + CDP | cytosol | - | 1154900.3.2005_17.peg | -
Nucleoside-Diphosphate Kinase (ATP:CDP) | ATP + CDP <=> ADP + CTP | cytosol | 2.7.4.6 | SAG0309_RS116670 or WP_000438314.1 | -
ribonucleoside-triphosphate reductase (CTP) | CTP + Reduced thioredoxin => dCTP + Water + Oxidized thioredoxin | cytosol | 1.17.4.2 | SAG0309_RS115500 | -
adenylate kinase (dCTP) | AMP + dCTP <=> ADP + dCDP | cytosol | - | 1154900.3.2005_17.peg | -
Cytidylate Kinase (dCMP) | ATP + dCMP <=> ADP + dCDP | cytosol | 2.7.4.13, 2.7.4.14, 2.7.4.25 | cmk or SAG0309_RS117540 | -
Nucleoside-Diphosphate Kinase (ATP:dCDP) | ATP + dCDP <=> ADP + dCTP | cytosol | 2.7.4.6 | SAG0309_RS116670 or WP_000438314.1 | -
Ribonucleoside-Diphosphate Reductase (CDP) | CDP + Reduced thioredoxin => dCDP + Water + Oxidized thioredoxin | cytosol | 1.17.4.1 | (SAG0309_RS118435 or SAG0309_RS117060) and (SAG0309_RS119375 or SAG0309_RS118440) and (SAG0309_RS118445 or SAG0309_RS117055) | -
Deoxyuridine Kinase (ATP:Deoxyuridine) | ATP + Deoxyuridine => ADP + dUMP + proton | cytosol | 2.7.1.145, 2.7.1.21 | QOR44_RS05390 or SAG0309_RS121990 | -
Thymidylate Synthase | dUMP + 5,10-Methylenetetrahydrofolate => 7,8-Dihydrofolate + dTMP | cytosol | 2.1.1.45 | 1154900.3.875_20.peg | -
DTMP Kinase | ATP + dTMP => ADP + dTDP | cytosol | 2.7.4.12, 2.7.4.13, 2.7.4.9 | WP_000715592.1 or SAG0309_RS114735 | -
adenylate kinase (dTTP) | AMP + dTTP <=> ADP + dTDP | cytosol | - | 1154900.3.2005_17.peg | -
Nucleoside-Diphosphate Kinase (ATP:dTDP) | ATP + dTDP <=> ADP + dTTP | cytosol | 2.7.4.6 | SAG0309_RS116670 or WP_000438314.1 | -
ATP:dUMP Phosphotransferase | ATP + dUMP <=> ADP + dUDP | cytosol | 3.2.1.18 | SAG0309_RS120300 or gmk | -
adenylate kinase (dUTP) | AMP + dUTP <=> ADP + dUDP | cytosol | - | 1154900.3.2005_17.peg | -
Nucleoside-Diphosphate Kinase (ATP:dUDP) | ATP + dUDP <=> ADP + dUTP | cytosol | 2.7.4.6 | SAG0309_RS116670 or WP_000438314.1 | -
Deoxyuridine Phosphorylase | Deoxyuridine + hydrogenphosphate <=> 2-Deoxy-D-ribose 1-phosphate + uracil | cytosol | 2.4.2.1, 2.4.2.2, 2.4.2.3, 2.4.2.4 | (SAG0309_RS118120 or SAG0309_RS118110) or (deoD or WP_000173383.1 or WP_001866071.1) | -
Nucleoside-Diphosphate Kinase (ATP:GDP) | ATP + GDP <=> ADP + GTP | cytosol | 2.7.4.6 | SAG0309_RS116670 or WP_000438314.1 | -
Nucleoside-Diphosphate Kinase (ATP:DIDP) | ATP + dIDP <=> ADP + dITP(4-) | cytosol | 2.7.4.6 | WP_000438314.1 | -
Nucleoside-Diphosphate Kinase (ATP:UDP) | ATP + UDP <=> ADP + UTP | cytosol | 2.7.4.6 | 1154900.3.1128_16.peg | -
CTP Synthase (NH3) | ATP + Ammonium + UTP => ADP + CTP + 2 proton + hydrogenphosphate | cytosol | 6.3.4.2 | SAG0309_RS112055 or (SAG0309_RS112145 or WP_000514047.1) | -
UTPcytidine 5-phosphotransferase | Cytidine + UTP => CMP + proton + UDP | cytosol | 2.7.1.48 | SAG0309_RS117020 or udk | -
ribonucleoside-triphosphate reductase (UTP) | Reduced thioredoxin + UTP => dUTP + Water + Oxidized thioredoxin | cytosol | 1.17.4.2 | SAG0309_RS115500 | -
Uridine triphosphate:AMP phosphotransferase | AMP + UTP <=> ADP + UDP | cytosol | 2.7.4.10 | 1154900.3.2005_17.peg | -
ATP:nucleoside-phosphate phosphotransferase | ATP + Nucleoside phosphate <=> ADP + Nucleoside diphosphate | cytosol | - | SAG0309_RS120300 or gmk | -
5-Nucleotidase (AMP) | AMP + Water => Adenosine + hydrogenphosphate | cytosol | 3.1.3.5 | SAG0309_RS117810 | -
Adenosine Kinase | Adenosine + ATP => ADP + AMP + proton | cytosol | 2.7.1.20, 2.7.1.74 | coaE or SAG0309_RS114960 | -
Purine-Nucleoside Phosphorylase (Adenosine) | Adenosine + hydrogenphosphate <=> Adenine + alpha-D-Ribose 1-phosphate | cytosol | 2.4.2.1 | (SAG0309_RS118110 or SAG0309_RS118120) or (WP_000173383.1 or WP_001866071.1 or deoD) | -
Purine-Nucleoside Phosphorylase (Xanthosine) | hydrogenphosphate + xanthosine <=> alpha-D-Ribose 1-phosphate + Xanthine | cytosol | 2.4.2.-, 2.4.2.1 | (SAG0309_RS118110 or SAG0309_RS118120) or (WP_000173383.1 or WP_001866071.1 or deoD) | -
Ribonucleoside-Diphosphate Reductase (ADP) | ADP + Reduced thioredoxin => dADP + Water + Oxidized thioredoxin | cytosol | 1.17.4.1 | (SAG0309_RS117060 or SAG0309_RS118435) and (SAG0309_RS119375 or SAG0309_RS118440) and (SAG0309_RS117055 or SAG0309_RS118445) | -
adenylate kinase (dATP) | AMP + dATP <=> ADP + dADP | cytosol | - | 1154900.3.2005_17.peg | -
guanylate kinase (GMPdATP) | dATP + GMP <=> dADP + GDP | cytosol | 2.7.4.8 | gmk or SAG0309_RS120300 | -
Nucleoside-Diphosphate Kinase (ATP:dADP) | ATP + dADP <=> ADP + dATP | cytosol | 2.7.4.6 | SAG0309_RS116670 or WP_000438314.1 | -
ATP:AMP Phosphotransferase Ec:2.7.4.11 | ATP + dAMP(2-) <=> ADP + dADP | cytosol | 2.7.4.11 | SAG0309_RS112430 or WP_001050420.1 | -
Ribonucleoside-Diphosphate Reductase (GDP) | GDP + Reduced thioredoxin => dGDP + Water + Oxidized thioredoxin | cytosol | 1.17.4.1 | (SAG0309_RS117060 or SAG0309_RS118435) and (SAG0309_RS118440 or SAG0309_RS119375) and (SAG0309_RS118445 or SAG0309_RS117055) | -
adenylate kinase (dGTP) | AMP + dGTP <=> ADP + dGDP | cytosol | - | 1154900.3.2005_17.peg | -
Deoxyguanylate Kinase (dGMP:ATP) | ATP + dGMP <=> ADP + dGDP | cytosol | 2.7.4.12, 2.7.4.13, 2.7.4.8 | (gmk or SAG0309_RS120300) or (gmk or SAG0309_RS120300) | -
Nucleoside-Diphosphate Kinase (ATP:dGDP) | ATP + dGDP <=> ADP + dGTP | cytosol | 2.7.4.6 | SAG0309_RS116670 or WP_000438314.1 | -
Nucleoside triphosphate tripolyhydrolase | dGTP + Water => Deoxyguanosine + triphosphate(5-) | cytosol | 3.1.5.1 | SAG0309_RS121425 | -
ATP:Deoxyguanosine 5-Phosphotransferase | ATP + Deoxyguanosine => ADP + dGMP + proton | cytosol | 2.7.1.113 | ((WP_000909526.1 or SAG0309_RS119055) and SAG0309_RS119055) or SAG0309_RS119055 | -
5-Nucleotidase (dGMP) | dGMP + Water => Deoxyguanosine + hydrogenphosphate | cytosol | 3.1.3.5, 3.1.3.89 | SAG0309_RS117810 | -
adenylate kinase (Inorganic triphosphate) | AMP + triphosphate(5-) <=> ADP + Diphosphate | cytosol | 2.7.4.3 | WP_001050420.1 or SAG0309_RS112430 | -
Ribonucleoside-Diphosphate Reductase (UDP) | Reduced thioredoxin + UDP => dUDP + Water + Oxidized thioredoxin | cytosol | 1.17.4.1 | (SAG0309_RS117060 or SAG0309_RS118435) and (SAG0309_RS118440 or SAG0309_RS119375) and (SAG0309_RS117055 or SAG0309_RS118445) | -
ribonucleoside-triphosphate reductase (ATP) | ATP + Reduced thioredoxin => dATP + Water + Oxidized thioredoxin | cytosol | 1.17.4.2 | SAG0309_RS115500 | -
ribonucleoside-triphosphate reductase (GTP) | GTP + Reduced thioredoxin => dGTP + Water + Oxidized thioredoxin | cytosol | 1.17.4.2 | SAG0309_RS115500 | -
Thymidine Kinase (ATP:Thymidine) | ATP + Thymidine => ADP + dTMP + proton | cytosol | 2.7.1.145, 2.7.1.21 | QOR44_RS05390 or SAG0309_RS121990 | -
UMP Kinase | ATP + UMP <=> ADP + UDP | cytosol | 2.7.4.14, 2.7.4.22, 2.7.4.4 | (WP_001050420.1 or SAG0309_RS112430) or (gmk or SAG0309_RS120300) | -
Adenylosuccinate Synthase | L-aspartate + GTP + IMP => N6-(1,2-Dicarboxyethyl)-AMP + GDP + 2 proton + hydrogenphosphate | cytosol | 6.3.4.4 | 1154900.3.643.peg | -
ITPcytidine 5-phosphotransferase | Cytidine + ITP(3-) => CMP + proton + IDP(3-) | cytosol | 2.7.4.14 | SAG0309_RS117540 or cmk | -
Nucleoside-Diphosphate Kinase (ATP:IDP) | ATP + IDP(3-) <=> ADP + ITP(3-) | cytosol | 2.7.4.6 | SAG0309_RS116670 or WP_000438314.1 | -
Deoxyadenosine Deaminase | 2-deoxyadenosine + Water + proton => Deoxyinosine + Ammonium | cytosol | 3.5.4.4 | SAG0309_RS121300 or WP_000189640.1 | -
Deoxyadenosine Kinase | ATP + 2-deoxyadenosine => ADP + dAMP(2-) + proton | cytosol | 2.7.1.145, 2.7.1.74, 2.7.1.76 | SAG0309_RS119055 and (WP_000909526.1 or SAG0309_RS119055) | -
5-Nucleotidase (dAMP) | dAMP(2-) + Water => 2-deoxyadenosine + hydrogenphosphate | cytosol | 3.1.3.5, 3.1.3.89 | SAG0309_RS117810 | -
Guanylate Kinase (GMP:ATP) | ATP + GMP <=> ADP + GDP | cytosol | 2.7.4.8 | (gmk or SAG0309_RS120300) or (gmk or SAG0309_RS120300) | -
GMP Reductase | GMP + 2 proton + Nicotinamide adenine dinucleotide phosphate - reduced => IMP + Nicotinamide adenine dinucleotide phosphate + Ammonium | cytosol | 1.7.1.7 | 1154900.3.32.peg | -
IMP Dehydrogenase | Water + IMP + Nicotinamide adenine dinucleotide => proton + Nicotinamide adenine dinucleotide - reduced + Xanthosine 5-phosphate | cytosol | 1.1.1.205 | 1154900.3.1768_19.peg | -
GMP Synthase | ATP + L-glutamine + Water + Xanthosine 5-phosphate => AMP + L-glutamate + GMP + 2 proton + Diphosphate | cytosol | 6.3.5.2 | 1154900.3.1304_17.peg | -
5-Nucleotidase (GMP) | GMP + Water => Guanosine + hydrogenphosphate | cytosol | 3.1.3.5 | SAG0309_RS117810 | -
5-Nucleotidase (XMP) | Water + Xanthosine 5-phosphate => hydrogenphosphate + xanthosine | cytosol | 3.1.3.5 | SAG0309_RS117810 | -

Subsystem: Nucleotide interconversion